KG1 (YunliEricHsieh/IMIC), a genome-scale metabolic model of an organism or community that the file does not name: subsystems with one or two reactions
The model file names no subsystems; reactions are grouped by the subsystem or pathway that their identifiers have in BiGG, VMH, KEGG or MetaCyc, so a group may be only a fragment of its pathway.

1. (S)-3-Hydroxybutanoyl-CoA:NADP+ oxidoreductase, EC 1.1.1.157
   NADPH + H+ + Acetoacetyl-CoA -> NADP + (S)-3-Hydroxybutyryl-CoA  (cytosol)
   Genes: gene-HLX43_11275 and gene-HLX43_06495
Subsystem: Benzoate degradation

1. sn-glycerol 3-phosphate:ubiquinone-8 oxidoreductase, EC 1.1.5.3, 1.1.99.5
   Glycerol-3-phosphate + Ubiquinone-8 -> Glycerone-phosphate + Ubiquinol-8  (cytosol)
   Genes: gene-HLX43_06810
2. anaerobic glycerol-3-phosphate dehydrogenase, EC 1.1.5.3, 1.1.99.5
   Glycerol-3-phosphate + 2-Demethylmenaquinone 8 -> Glycerone-phosphate + 2-Demethylmenaquinol 8  (cytosol)
   Genes: gene-HLX43_06810
Subsystem: glycerol-3-phosphate to cytochrome bo oxidase electron transfer

1. diphosphate phosphohydrolase, EC 3.6.1.1
   H2O + PPi -> 2 Phosphate + H+  (cytosol)
   Genes: gene-HLX43_13475
Subsystem: (aminomethyl)phosphonate degradation

1. ATP:acetate phosphotransferase, EC 2.7.2.15, 2.7.2.1
   ATP + Acetate <-> ADP + Acetylphosphate  (cytosol)
   Genes: gene-HLX43_07060 and gene-HLX43_01455
2. acetyl-CoA:phosphate acetyltransferase, EC 2.3.1.8
   Phosphate + Acetyl-CoA <-> CoA + Acetylphosphate  (cytosol)
   Genes: gene-HLX43_10720
Subsystem: Taurine and hypotaurine metabolism

1. glycerol transport in/out via diffusion reversible
   Glycerol [cytosol] <-> Glycerol [extracellular space]
   Genes: gene-HLX43_06800
Subsystem: glycerol degradation I

1. Sedoheptulose 1,7-bisphosphate D-glyceraldehyde-3-phosphate-lyase, EC 4.1.2.13, 4.1.2.-
   Sedoheptulose 1,7-bisphosphate <-> Glycerone-phosphate + D-Erythrose4-phosphate  (cytosol)
   Genes: gene-HLX43_07905 or gene-HLX43_05965
2. D-Fructose 6-phosphate:D-glyceraldehyde-3-phosphate glycolaldehyde transferase, EC 2.2.1.1
   D-fructose-6-phosphate + Glyceraldehyde3-phosphate <-> D-Xylulose5-phosphate + D-Erythrose4-phosphate  (cytosol)
   Genes: gene-HLX43_09350
Subsystem: Carbon fixation in photosynthetic organisms

1. propanoyl-CoA:NADP+ 2-oxidoreductase, EC 1.3.1.-, 1.3.1.84
   NADPH + Acrylyl-CoA <-> NADP + Propionyl-CoA  (cytosol)
   Genes: gene-HLX43_03195
2. Succinate:(acceptor) oxidoreductase, EC 1.3.99.1
   FAD + Succinate + H+ -> Fumarate + FADH2  (cytosol)
   Genes: gene-HLX43_08785
Subsystem: Carbon fixation pathways in prokaryotes

1. Superoxide:superoxide oxidoreductase, EC 1.15.1.1
   O2 + H2O2 -> 2 H+ + 2 O2-  (cytosol)
   Genes: gene-HLX43_02490
Subsystem: superoxide radicals degradation

1. fumarate reductase, EC 1.3.99.1
   Fumarate + Menaquinol 8 <-> Succinate + Menaquinone 8  (cytosol)
   Genes: gene-HLX43_08785
2. fumarate reductase, EC 1.3.99.1
   Fumarate + 2-Demethylmenaquinol 8 <-> Succinate + 2-Demethylmenaquinone 8  (cytosol)
   Genes: gene-HLX43_08785
Subsystem: Citric Acid Cycle

1. F(1)-ATPase, EC 7.1.2.2, 3.6.3.14
   ADP [cytosol] + Phosphate [cytosol] + 4 H+ [extracellular space] <-> H2O [cytosol] + ATP [cytosol] + 3 H+ [cytosol]
   Genes: gene-HLX43_02870 or (gene-HLX43_02865 and gene-HLX43_11140 and gene-HLX43_02885 and gene-HLX43_11145 and gene-HLX43_11150) or gene-HLX43_02875 or gene-HLX43_02880
Subsystem: ATP biosynthesis

1. dihydronicotinamide adenine dinucleotide-coenzyme Q reductase, EC 1.6.5.9, 1.6.5.2, 1.6.5.3
   NADH + H+ + Ubiquinone-8 -> NAD + Ubiquinol-8  (cytosol)
   Genes: gene-HLX43_01910
2. fumarate reductase complex (i.e. FRD, involved in anaerobic respiration, repressed in aerobic respiration), EC 1.3.5.1, 1.3.99.1
   Succinate + Ubiquinone-8 -> Fumarate + Ubiquinol-8  (cytosol)
   Genes: gene-HLX43_08785
Subsystem: aerobic respiration I (cytochrome c)

1. pyruvic (cytochrome b1) dehydrogenase, EC 1.2.2.2, 1.2.5.1
   H2O + Pyruvate + Ubiquinone-8 -> CO2 + Acetate + Ubiquinol-8  (cytosol)
   Genes: gene-HLX43_03415
Subsystem: pyruvate to cytochrome bo oxidase electron transfer

1. 3-Hydroxy-2-methylpropanoate:NAD+ oxidoreductase, EC 1.1.1.31
   NAD + 3-Hydroxyisobutyrate <-> NADH + H+ + 3-Oxo-2-methylpropanoate  (cytosol)
   Genes: gene-HLX43_11275 and gene-HLX43_06495
2. D-O-Phosphoserine phosphohydrolase, EC 3.1.3.3
   H2O + D-O-Phosphoserine -> Phosphate + D-Serine  (cytosol)
   Genes: gene-HLX43_09505
Subsystem: Amino acids and related molecules

1. Dihydrolipoamide:NAD+ oxidoreductase, EC 1.8.1.4
   NAD + Dihydrolipoamide <-> NADH + H+ + Lipoamide  (cytosol)
   Genes: gene-HLX43_06740 or gene-HLX43_04765 or gene-HLX43_13245
Subsystem: TCA cycle

1. D-glucose-6-phosphate:NADP+ 1-oxidoreductase, EC 1.1.1.49, 1.1.1.363
   NADP + D-glucose-6-phosphate -> NADPH + H+ + 6-phospho-D-glucono-1-5-lactone  (cytosol)
   Genes: gene-HLX43_08340
Subsystem: pentose phosphate pathway (oxidative branch) I

1. CO2 transporter via diffusion
   CO2 [extracellular space] <-> CO2 [cytosol]
2. L-glutamine reversible transport via proton symport
   L-Glutamine [extracellular space] + H+ [extracellular space] <-> L-Glutamine [cytosol] + H+ [cytosol]
Subsystem: Transport, Nuclear

1. H2Ot5
   H2O [extracellular space] <-> H2O [cytosol]
Subsystem: Transport, Peroxisomal

1. Isochorismate pyruvate-hydrolase, EC 3.3.2.1
   H2O + Isochorismate -> Pyruvate + 2,3-Dihydroxy-2,3-dihydrobenzoate  (cytosol)
   Genes: gene-HLX43_12395
Subsystem: Biosynthesis of siderophore group nonribosomal peptides

1. aminopeptidase, EC 3.4.13.18
   H2O + gly-asp-L <-> Glycine + L-Aspartate  (cytosol)
   Genes: gene-HLX43_14645 or (gene-HLX43_03595 and gene-HLX43_09050 and gene-HLX43_07575)
2. methionyl aminopeptidase
   H2O + gly-glu-L <-> L-Glutamate + Glycine  (cytosol)
   Genes: gene-HLX43_14645 or (gene-HLX43_03595 and gene-HLX43_09050 and gene-HLX43_07575)
Subsystem: Amino Acid Metabolism

1. S-ribosylhomocysteine lyase, EC 4.4.1.21
   S-Ribosylhomocysteine -> Homocysteine + 4-5-dihydroxy-2-3-pentanedione  (cytosol)
   Genes: gene-HLX43_15615 and gene-HLX43_00610
Subsystem: S-adenosyl-L-methionine cycle I

1. D-arabinose-5-phosphate aldose-ketose-isomerase, EC 5.3.1.13
   D-Arabinose5-phosphate <-> D-Ribulose5-phosphate  (cytosol)
   Genes: gene-HLX43_04865
Subsystem: superpathway of (Kdo)2-lipid A biosynthesis

1. L-Serine hydro-lyase (adding homocysteine), EC 4.2.1.22
   L-Serine + Homocysteine <-> H2O + Cystathionine  (cytosol)
   Genes: gene-HLX43_15610 and gene-HLX43_00615
2. L-methionine:thioredoxin-disulfide S-oxidoreductase [L-methionine (R)-S-oxide-forming], EC 1.8.4.14
   H2O + L-Methionine + trdox <-> trdrd + L-Methionine (R)-S-oxide  (cytosol)
   Genes: gene-HLX43_08935
Subsystem: Methionine Metabolism

1. phosphoenolpyruvate:D-arabinose-5-phosphate C-(1-carboxyvinyl)transferase (phosphate-hydrolysing, 2-carboxy-2-oxoethyl-forming), EC 2.5.1.55, 4.1.2.16
   H2O + Phosphoenolpyruvate + D-Arabinose5-phosphate -> Phosphate + 3-Deoxy-D-manno-octulosonate8-phosphate  (cytosol)
   Genes: gene-HLX43_04870
2. (R)-3-Hydroxytetradecanoly-[acyl-carrier-protein]:UDP-N-acetyl-glucosamine 3-O-(3-hydroxytetradecanoyl)transferase, EC 2.3.1.129
   UDP-N-acetylglucosamine + H+ + HMA -> UDP-3-O-(beta-hydroxymyristoyl)-N-acetylglucosamine + ACP  (cytosol)
   Genes: gene-HLX43_13935 and gene-HLX43_08110
Subsystem: Lipopolysaccharide biosynthesis

1. O3-acetyl-L-serine:thiosulfate 2-amino-2-carboxyethyltransferase (reducing, L-cysteine-forming), EC 2.5.1.47, 2.5.1.49
   H2S2O3 + O-Acetyl-L-serine + trdrd -> Acetate + H+ + Sulfite + L-Cysteine + trdox  (cytosol)
   Genes: gene-HLX43_11560
Subsystem: Cysteine Metabolism

1. glutarate-semialdehyde:NAD+ oxidoreductase, EC 1.2.1.20
   H2O + NAD + 5-Oxopentanoate -> NADH + 2 H+ + Glutarate  (cytosol)
   Genes: gene-HLX43_12985 and gene-HLX43_06905 and gene-HLX43_13845
2. 6-Amino-2-oxohexanoate cyclation
   2-Oxo-6-aminocaproate -> H2O + H+ + delta1-Piperideine-2-carboxylate  (cytosol)
Subsystem: Lysine degradation

1. 2-deoxy-D-gluconate 3-dehydrogenase, EC 1.1.1.125
   NAD + 2-Deoxy-D-gluconate <-> NADH + H+ + 3-Dehydro-2-deoxy-D-gluconate  (cytosol)
   Genes: gene-HLX43_04200
Subsystem: 2-deoxy-D-glucose 6-phosphate degradation

1. UDP-N-acetyl-D-mannosamine:N-acetyl-beta-D-glucosaminyldiphosphoundecaprenol beta-1,4-N-acetylmannosaminyltransferase, EC 2.4.1.187
   UDP-N-acetyl-D-mannosamine + Undecaprenyl diphospho N-acetyl-glucosamine <-> UDP + N-Acetyl-beta-D-mannosaminyl-1,4-N-acetyl-D- glucosaminyldiphosphoundecaprenol  (cytosol)
   Genes: gene-HLX43_03205
Subsystem: poly(ribitol phosphate) wall teichoic acid biosynthesis I (B. subtilis)

1. (5-Glutamyl)-peptide:amino-acid 5-glutamyltransferase, EC 2.3.2.2
   L-Glutamate + L-3-Cyanoalanine <-> H2O + gamma-Glutamyl-beta-cyanoalanine  (cytosol)
   Genes: gene-HLX43_00795
Subsystem: Cyanoamino acid metabolism

1. arginine/ornithine antiporter (periplasm)
   L-Arginine [extracellular space] + Ornithine [cytosol] <-> L-Arginine [cytosol] + Ornithine [extracellular space]
   Genes: gene-HLX43_03960
Subsystem: ARG transport

1. 2-dehydro-D-gluconate:NADP+ 2-oxidoreductase, EC 1.1.1.274
   NADP + 2-Dehydro-D-gluconate <-> NADPH + H+ + 2,5-diketo-D-gluconate  (cytosol)
   Genes: gene-HLX43_04920
Subsystem: ketogluconate metabolism

1. L-Aspartate-4-semialdehyde hydro-lyase (adding pyruvate and cyclizing), EC 4.2.1.52
   Pyruvate + L-Aspartate4-semialdehyde -> 2 H2O + H+ + Dihydrodipicolinate  (cytosol)
   Genes: gene-HLX43_13635
Subsystem: L-lysine biosynthesis I

1. FMNH2:NAD+ oxidoreductase, EC 1.5.1.-, 1.5.1.41, 1.5.1.29, 1.5.1.39, 1.5.1.42
   NADH + FMN + 2 H+ -> NAD + FMNH2  (cytosol)
   Genes: gene-HLX43_10945
2. FMNH2:NADP+ oxidoreductase, EC 1.5.1.-, 1.5.1.38, 1.5.1.29, 1.5.1.39
   NADPH + FMN + 2 H+ -> NADP + FMNH2  (cytosol)
   Genes: gene-HLX43_13900 and gene-HLX43_14870
Subsystem: Butirosin and neomycin biosynthesis

1. trans-hexaprenyltranstransferase, EC 2.5.1.-, 2.5.1.30
   Isopentenyldiphosphate + all-trans-Hexaprenyl diphosphate -> PPi + H+ + all-trans-Heptaprenyl diphosphate  (cytosol)
   Genes: gene-HLX43_12160 and gene-HLX43_12150
Subsystem: Teichoic acid biosynthesis

1. Undecaprenyl-diphospho-N-acetylmuramoyl-(N-acetylglucosamine)-, EC 6.3.1.2
   ATP + NH3 + Undecaprenyl-diphospho-N-acetylmuramoyl-(N-acetylglucosamine)-L-alanyl-D-glutamyl-L-lysyl-D-alanyl-D-alanine -> ADP + Phosphate + H+ + Undecaprenyl-diphospho-N-acetylmuramoyl-(N-acetylglucosamine)-L-alanyl-D-glutaminyl-L-lysyl-D-alanyl-D-alanine  (cytosol)
   Genes: gene-HLX43_12895
Subsystem: Peptidoglycan Metabolism

1. guanylate kinase (GMP:dATP)
   H+ + dATP + GMP <-> GDP + dADP  (cytosol)
   Genes: gene-HLX43_12575
Subsystem: Purine and Pyrimidine Biosynthesis

1. ATP:lipoate adenylyltransferase, EC 2.7.7.63
   ATP + Lipoate -> PPi + Lipoyl-AMP  (cytosol)
   Genes: gene-HLX43_15110
2. ATP:lipoate adenylyltransferase, EC 2.7.7.63
   ATP + (R)-Lipoic acid -> PPi + Lipoyl-AMP  (cytosol)
   Genes: gene-HLX43_15110
Subsystem: Lipoic acid metabolism

1. murein D,D-carboxypeptidase (murein5p4p) (periplasm), EC 3.4.16.4
   H2O + two linked disacharide pentapeptide and tetrapeptide murein units (uncrosslinked, middle of chain) <-> D-Alanine + two linked disacharide tetrapeptide murein units (uncrosslinked, middle of chain)  (cytosol)
   Genes: gene-HLX43_05780 and gene-HLX43_09815 and gene-HLX43_12460
2. murein D,D-carboxypeptidase (murein5px4p) (periplasm), EC 3.4.16.4
   H2O + two disacharide linked murein units, pentapeptide crosslinked tetrapeptide (A2pm->D-ala) (middle of chain) <-> D-Alanine + two disacharide linked murein units, tetrapeptide corsslinked tetrapeptide (A2pm->D-ala) (middle of chain)  (cytosol)
   Genes: gene-HLX43_05780 and gene-HLX43_09815 and gene-HLX43_12460
Subsystem: Murein Biosynthesis

1. Farnesyl diphosphate:Isopentenyl diphosphate farnesyl cistransferase, EC 2.5.1.-
   Isopentenyldiphosphate + Farnesyldiphosphate -> PPi + H+ + trans,trans,cis-Geranylgeranyl diphosphate  (cytosol)
   Genes: gene-HLX43_12095
Subsystem: rubber biosynthesis

1. Phosphoenolpyruvate:glycerone phosphotransferase, EC 2.7.1.121
   Phosphoenolpyruvate + Glycerone <-> Pyruvate + Glycerone-phosphate  (cytosol)
   Genes: gene-HLX43_04325 or gene-HLX43_04315 or gene-HLX43_09770 or gene-HLX43_04325 or gene-HLX43_04320
Subsystem: glycerol degradation V

1. UDP-N-acetylmuramate:L-alanine ligase (ADP-forming), EC 6.3.2.8
   ATP + L-Alanine + UDP-MurNAc -> ADP + Phosphate + H+ + UDP-N-acetylmuramoyl-L-alanine  (cytosol)
   Genes: gene-HLX43_04950
2. UDP-N-acetylmuramoyl-L-alanine:D-glutamate ligase(ADP-forming), EC 6.3.2.9
   ATP + D-Glutamate + UDP-N-acetylmuramoyl-L-alanine -> ADP + Phosphate + H+ + UDP-N-acetylmuramoyl-L-alanyl-D-glutamate  (cytosol)
   Genes: gene-HLX43_14350
Subsystem: D-Glutamine and D-glutamate metabolism

1. 1-Deoxy-D-xylulose kinase, EC 2.7.1.-
   ATP + 1-Deoxy-D-xylulose -> ADP + H+ + 1-deoxy-D-xylulose5-phosphate  (cytosol)
   Genes: gene-HLX43_06580 and gene-HLX43_06610
2. 4-amino-2-methyl-5-phosphomethylpyrimidine synthetase
   H2O + NAD + AIR <-> NADH + 2 Formate + 4 H+ + 4-Amino-5-phosphomethyl-2-methylpyrimidine  (cytosol)
   Genes: gene-HLX43_13655
Subsystem: Cofactor and Prosthetic Group Biosynthesis

1. rxn11040, EC 1.1.1.44, 1.1.1.343
   NAD + 6-Phospho-D-gluconate -> NADH + CO2 + D-Ribulose5-phosphate  (cytosol)
   Genes: gene-HLX43_01840 and gene-HLX43_11765
Subsystem: heterolactic fermentation

1. 3-hydroxy-3-(4-methylpent-3-en-1-yl)glutaryl-CoA acetate-lyase (7-methyl-3-oxooct-6-enoyl-CoA-forming), EC 4.1.3.26, 4.1.3.4
   3-Hydroxy-3-(4-methylpent-3-en-1-yl)glutaryl-CoA <-> Acetate + 7-Methyl-3-oxo-6-octenoyl-CoA  (cytosol)
   Genes: gene-HLX43_05150
Subsystem: Geraniol degradation

1. 4-fumarylacetoacetate fumarylhydrolase, EC 3.7.1.2
   H+ + Fumarate + Acetoacetate <-> H2O + Fumarylacetoacetate  (cytosol)
   Genes: gene-HLX43_01785
Subsystem: Tyrosine metabolism

1. S-adenosyl-L-methionine:uroporphyrinogen-III C-methyltransferase, EC 2.1.1.107
   S-Adenosyl-L-methionine + UroporphyrinogenIII <-> S-Adenosyl-homocysteine + H+ + Precorrin 1  (cytosol)
   Genes: gene-HLX43_00920
2. S-adenosyl-L-methionine:precorrin-1 C-methyltransferase, EC 2.1.1.107
   S-Adenosyl-L-methionine + Precorrin 1 <-> S-Adenosyl-homocysteine + Precorrin 2  (cytosol)
   Genes: gene-HLX43_00920
Subsystem: adenosylcobalamin biosynthesis II (aerobic)

1. acetyl-CoA:acetoin O-acetyltransferase, EC 2.3.1.190
   NAD + CoA + ACTN <-> NADH + Acetyl-CoA + H+ + Acetaldehyde  (cytosol)
   Genes: gene-HLX43_06755 or gene-HLX43_06750
Subsystem: acetoin degradation

1. rxn02989
   2-Amino-3-carboxymuconate semialdehyde -> H2O + Quinolinate  (cytosol)
Subsystem: Tryptophan metabolism

1. geranylgeranyl-diphosphate:isopentenyl-diphosphate transtransferase, EC 2.5.1.81
   Isopentenyldiphosphate + Geranylgeranyl diphosphate -> PPi + H+ + pendp  (cytosol)
   Genes: gene-HLX43_12150 or gene-HLX43_12160
Subsystem: ophiobolin F biosynthesis

1. UDP-N-acetyl-D-glucosamine:undecaprenyl-phosphate N-acetyl-D-glucosamine phosphotransferase, EC 2.7.8.33
   UDP-N-acetylglucosamine + Undecaprenylphosphate <-> UMP + Undecaprenyl diphospho N-acetyl-glucosamine  (cytosol)
   Genes: gene-HLX43_09460
Subsystem: enterobacterial common antigen biosynthesis

1. PPTT, EC 2.5.1.33, 2.5.1.-
   Isopentenyldiphosphate + pendp -> PPi + H+ + all-trans-Hexaprenyl diphosphate  (cytosol)
   Genes: gene-HLX43_12150 or gene-HLX43_12160
Subsystem: Quinone Biosynthesis

1. ATP:selenide, water phosphotransferase, EC 2.7.9.3
   H2O + ATP + Selenide -> Phosphate + AMP + 2 H+ + Selenophosphate  (cytosol)
   Genes: gene-HLX43_01875
Subsystem: Selenocompound metabolism

1. cytochrome oxidase bd (menaquinol-8: 2 protons) (periplasm)
   0.5 O2 [cytosol] + 2 H+ [cytosol] + Menaquinol 8 [cytosol] -> H2O [cytosol] + 2 H+ [extracellular space] + Menaquinone 8 [cytosol]
   Genes: gene-HLX43_04160 or gene-HLX43_08785 or gene-HLX43_04165
Subsystem: Redox Metabolism

1. L-aspartate 1-carboxy-lyase (beta-alanine-forming), EC 4.1.1.15, 4.1.1.11
   L-Aspartate + H+ -> CO2 + beta-Alanine  (cytosol)
   Genes: gene-HLX43_13955
2. 3-aminopropanal:NAD+ oxidoreductase, EC 1.2.1.-, 1.2.1.19, 1.2.1.3, 1.2.1.5
   NADH + 2 H+ + beta-Alanine <-> H2O + NAD + 3-Aminopropanal  (cytosol)
   Genes: gene-HLX43_00435 and gene-HLX43_05895
Subsystem: beta-Alanine metabolism

1. GLUt2
   L-Glutamate [extracellular space] + H+ [extracellular space] <-> L-Glutamate [cytosol] + H+ [cytosol]
   Genes: gene-HLX43_00555 or gene-HLX43_00555
Subsystem: Transport, Vacuolar

1. acyl-coenzyme A ligase, EC 6.2.1.3
   ATP + CoA + ocdca -> PPi + AMP + H+ + strcoa  (cytosol)
   Genes: gene-HLX43_07665 and gene-HLX43_05125 and gene-HLX43_09250 and gene-HLX43_03580
2. acyl-coenzyme A ligase, EC 6.2.1.3
   ATP + CoA + Myristic acid -> PPi + AMP + H+ + Myristoyl-CoA  (cytosol)
   Genes: gene-HLX43_07665 and gene-HLX43_05125 and gene-HLX43_09250 and gene-HLX43_03580
Subsystem: long-chain fatty acid activation

1. O-Succinyl-L-homoserine succinate-lyase (adding cysteine), EC 2.5.1.48
   Succinate + H+ + Cystathionine <-> L-Cysteine + O-Succinyl-L-homoserine  (cytosol)
   Genes: gene-HLX43_04850
Subsystem: Methionine and cysteine metabolism

1. nucleoside-triphosphatase (XTP), EC 3.6.1.-, 3.6.1.15
   H2O + XTP -> Phosphate + H+ + XDP  (cytosol)
   Genes: gene-HLX43_11790
2. Nucleoside triphosphate pyrophosphorylase (dttp), EC 3.6.1.-
   H2O + TTP -> PPi + 2 H+ + dTMP  (cytosol)
   Genes: gene-HLX43_00215
Subsystem: Nucleotide Salvage Pathway

1. adenylate kinase (Inorganic triphosphate)
   AMP + Triphosphate <-> ADP + PPi  (cytosol)
   Genes: gene-HLX43_01600
Subsystem: Nucleotide Metabolism

1. 4-Nitrophenyl phosphate phosphohydrolase, EC 3.1.3.1, 3.1.3.2, 3.1.3.41
   H2O + 4-Nitrophenyl phosphate -> Phosphate + PNP  (cytosol)
   Genes: gene-HLX43_06200
Subsystem: Aminobenzoate degradation

1. acyl-[acyl-carrier-protein] synthetase  (n-C10:0), EC 6.2.1.20
   ATP + Decanoate + ACP -> PPi + AMP + H+ + Decanoyl-ACP  (cytosol)
   Genes: gene-HLX43_13935 and gene-HLX43_08110
Subsystem: 9-decynoate biosynthesis

1. L-alanyl-gamma-glutamate epimerase, EC 5.1.1.20, 5.1.1.-
   L-alanine-D-glutamate <-> L-alanine-L-glutamate  (cytosol)
   Genes: gene-HLX43_06320
Subsystem: muropeptide degradation

1. fatty-acid--CoA ligase (octadecenoate)
   ATP + CoA + octadecenoate -> PPi + AMP + Octadecenoyl-CoA  (cytosol)
   Genes: gene-HLX43_07665 and gene-HLX43_05125 and gene-HLX43_09250 and gene-HLX43_03580
Subsystem: Fatty acid activation

1. RXN0-5306, EC 5.1.3.-, 5.1.3.32
   alpha-L-Rhamnose <-> beta-L-Rhamnose  (cytosol)
   Genes: gene-HLX43_07495
Subsystem: superpathway of fucose and rhamnose degradation

1. thiamin phosphate synthase, EC 2.5.1.3
   2 H+ + 4-Amino-2-methyl-5-diphosphomethylpyrimidine + (2R,5Z)-4-methyl-5-[2-(phosphonatooxy)ethylidene]-2,5-dihydro-1,3-thiazole-2-carboxylate -> CO2 + PPi + Thiamine phosphate  (cytosol)
   Genes: gene-HLX43_08725
Subsystem: thiamine diphosphate biosynthesis I (E. coli)

1. 4-amino-5-aminomethyl-2-methylpyrimidine aminohydrolase, EC 3.5.99.2
   H2O + H+ + (4-amino-2-methylpyrimidin-5-yl)methanaminium <-> NH3 + Toxopyrimidine  (cytosol)
   Genes: gene-HLX43_05670
Subsystem: base-degraded thiamine salvage

1. RXN-8243
   H2O2 + 2-Oxo-6-aminocaproate -> H2O + CO2 + 5-Aminopentanoate  (cytosol)
Subsystem: L-lysine degradation VII

1. L-lysine:8-amino-7-oxononanoate aminotransferase, EC 2.6.1.105
   L-Lysine + 8-Amino-7-oxononanoate <-> 7-8-Diaminononanoate + Allysine  (cytosol)
   Genes: gene-HLX43_03475
Subsystem: biotin biosynthesis II

1. ATP:[ThiS] adenylyltransferase, EC 2.7.7.73
   PPi + Adenylated-ThiS-Proteins -> ATP + C-terminal Gly-Gly residue  (cytosol)
   Genes: gene-HLX43_15070
Subsystem: thiazole biosynthesis II (aerobic bacteria)

1. pyruvate:NAD+ 2-oxidoreductase (CoA-acetylating), EC 1.2.1.-, 2.3.1.12, 1.2.4.1, 1.8.1.4
   NAD + CoA + Pyruvate -> NADH + CO2 + Acetyl-CoA  (cytosol)
   Genes: gene-HLX43_04765 or gene-HLX43_04770 or gene-HLX43_04780 or gene-HLX43_04775
Subsystem: pyruvate fermentation to acetate and lactate I

1. rxn43581_c0, EC 1.17.7.3
   H2O + 1-Hydroxy-2-methyl-2-butenyl 4-diphosphate + Oxidized-flavodoxins <-> 2 H+ + 2-C-methyl-D-erythritol2-4-cyclodiphosphate + Reduced-flavodoxins  (cytosol)
   Genes: gene-HLX43_02480
Subsystem: methylerythritol phosphate pathway I

1. Fe2+:NAD+ oxidoreductase, EC 1.16.1.7
   H+ + NAD + 2 Fe2+ <-> NADH + 2 fe3  (cytosol)
Subsystem: iron reduction and absorption